Galactose metabolism in Lactobacillus sp. HMSC08B12
Subsystem of Lactobacillus sp. HMSC08B12 (Tjmoutinho/Lactobacillus), a genome-scale metabolic model of Lactobacillus sp. HMSC08B12. It holds 12 reactions and 15 genes.
The model file names no subsystems; reactions are grouped by the subsystem or pathway that their identifiers have in BiGG, VMH, KEGG or MetaCyc, so a group may be only a fragment of its pathway.

- UDP-glucose ⇌ UDP-galactose in the cytosol. UDPglucose 4-epimerase (EC 5.1.3.2), encoded by 1581136_._3_._peg_._1398.
- UDP-galactose ⇌ UDP-D-galacto-1,4-furanose in the cytosol. UDP-D-galactopyranose furanomutase (EC 5.4.99.9), encoded by 1581136_._3_._peg_._837.
- UTP + D-Galactose 1-phosphate ⇌ PPi + UDP-galactose in the cytosol. UTP:alpha-D-galactose-1-phosphate uridylyltransferase (EC 2.7.7.10), encoded by 1581136_._3_._peg_._627.
- H2O + Sucrose → D-Glucose + D-Fructose in the cytosol. sucrose glucohydrolase (EC 3.2.1.10, 3.2.1.20, 3.2.1.48), encoded by 1581136_._3_._peg_._1339.
- H2O + Lactose-6-phosphate → beta-D-Glucose + 6-Phospho-D-galactose in the cytosol. Lactose 6-phosphate 6-phosphogalactohydrolase (EC 3.2.1.85), encoded by 1581136_._3_._peg_._621.
- 6-Phospho-D-galactose ⇌ D-Tagatose 6-phosphate in the cytosol. D-Galactose 6-phosphate ketol-isomerase (EC 5.3.1.26), encoded by 1581136_._3_._peg_._610 or 1581136_._3_._peg_._609.
- UTP + D-Tagatose 6-phosphate ⇌ UDP + H+ + D-Tagatose 1,6-biphosphate in the cytosol. UTP:D-Tagatose 6-phosphate 1-phosphotransferase (EC 2.7.1.11), encoded by 1581136_._3_._peg_._1309 or 1581136_._3_._peg_._1310.
- CTP + D-Tagatose 6-phosphate ⇌ H+ + CDP + D-Tagatose 1,6-biphosphate in the cytosol. CTP:D-Tagatose 6-phosphate 1-phosphotransferase (EC 2.7.1.11), encoded by 1581136_._3_._peg_._1309 or 1581136_._3_._peg_._1310.
- ATP + D-Tagatose 6-phosphate ⇌ ADP + H+ + D-Tagatose 1,6-biphosphate in the cytosol. ATP:D-tagatose-6-phosphate 1-phosphotransferase (EC 2.7.1.11, 2.7.1.144, 2.7.1.56), encoded by (1581136_._3_._peg_._1532 and 1581136_._3_._peg_._613) or (1581136_._3_._peg_._1787 or 1581136_._3_._peg_._256) or (1581136_._3_._peg_._1309 or 1581136_._3_._peg_._1310) or 1581136_._3_._peg_._626.
- ITP + D-Tagatose 6-phosphate ⇌ H+ + IDP + D-Tagatose 1,6-biphosphate in the cytosol. ITP:D-Tagatose 6-phosphate 1-phosphotransferase (EC 2.7.1.11), encoded by 1581136_._3_._peg_._1309 or 1581136_._3_._peg_._1310.
- D-Tagatose 1,6-biphosphate ⇌ Glycerone-phosphate + Glyceraldehyde3-phosphate in the cytosol. D-tagatose 1,6-bisphosphate D-glyceraldehyde-3-phosphate-lyase (glycerone-phosphate-forming) (EC 4.1.2.40), encoded by 1581136_._3_._peg_._614.
- ATP + Galactose ⇌ ADP + H+ + D-Galactose 1-phosphate in the cytosol. ATP:D-galactose 1-phosphotransferase (EC 2.7.1.6), encoded by 1581136_._3_._peg_._626.

Genes: 1581136_._3_._peg_._1309, 1581136_._3_._peg_._1310, 1581136_._3_._peg_._1532, 1581136_._3_._peg_._613, 1581136_._3_._peg_._1787, 1581136_._3_._peg_._256, 1581136_._3_._peg_._626, 1581136_._3_._peg_._1398, 1581136_._3_._peg_._614, 1581136_._3_._peg_._1339, 1581136_._3_._peg_._837, 1581136_._3_._peg_._610, 1581136_._3_._peg_._609, 1581136_._3_._peg_._627, 1581136_._3_._peg_._621